A KEGG organism pathway
Organism: Streptococcus pneumoniae INV104 (serotype 1) (Prokaryotes > Bacteria > Bacilli > Streptococcus)
Derived from the reference map by orthology, which does not show that the pathway is active here.

[Genes]
INV104_15760: sortase-sorted surface anchored protein [K13925]
INV104_08690: hypothetical protein [K13734]

This pathway is Bacterial invasion of epithelial cells - Streptococcus pneumoniae INV104 (serotype 1).
KEGG pathway sni05100
Class: Human Diseases > Infectious disease: bacterial
